Transport, Outer Membrane in an organism or community that the file does not name
Subsystem of GCF_027695885.1 (pascalaldo/bigg_models_data), a genome-scale metabolic model of an organism or community that the file does not name. It holds 8 reactions.
The model file names no subsystems; reactions are grouped by the subsystem or pathway that their identifiers have in BiGG, VMH, KEGG or MetaCyc, so a group may be only a fragment of its pathway.

- Carbon monoxide [extracellular space] ⇌ Carbon monoxide [periplasm]. Co transport via diffusion (extracellular to periplasm), spontaneous (no gene).
Boundary reactions, extracellular space, both ways: (2R,4S)-2-methyl-2,3,3,4-tetrahydroxytetrahydrofuran; L-Carnosine; Guanine.
Boundary reactions, periplasm, leaves the system: Cellulose (n=4 repeating units).
Boundary reactions, periplasm, both ways: Flavin adenine dinucleotide oxidized; FMN C17H19N4O9P; 3 Hydroxy 4Z decenic acid.